1950545.0 (lanl/friendlyNets): Purine metabolism
Organism: Bacteroidales bacterium UBA4181
54 reactions and 32 genes.
The model file names no subsystems; reactions are grouped by the subsystem or pathway that their identifiers have in BiGG, VMH, KEGG or MetaCyc, so a group may be only a fragment of its pathway.

- XTP + H2O → XMP + PPi + 2 H+ in the cytosol. XTP pyrophosphohydrolase (EC 3.6.1.-, 3.6.1.19, 3.6.1.66), encoded by MDA3824083.1.
- H2O + ATP + L-Glutamine + XMP → PPi + AMP + L-Glutamate + 3 H+ + GMP in the cytosol. Xanthosine-5'-phosphate:L-glutamine amido-ligase (AMP-forming) (EC 6.3.5.2), encoded by MDA3822037.1 or MDA3822899.1 or MDA3822037.1 or MDA3822899.1.
- GMP + H2O → Guanosine + Phosphate in the cytosol. Guanosine 5'-monophosphate phosphohydrolase (EC 3.1.3.5), encoded by MDA3823972.1 or MDA3823468.1.
- Phosphate + Guanosine ⇌ Guanine + Ribose 1-phosphate in the cytosol. guanosine:phosphate alpha-D-ribosyltransferase (EC 2.4.2.1, 2.4.2.15), encoded by MDA3821671.1.
- PRPP + Guanine → PPi + H+ + GMP in the cytosol. GMP:diphosphate 5-phospho-alpha-D-ribosyltransferase (EC 2.4.2.22, 2.4.2.7, 2.4.2.8), encoded by MDA3822786.1.
- ATP + H+ + GMP → ADP + GDP in the cytosol. ATP:GMP phosphotransferase (EC 2.7.4.8), no gene assigned.
- Phosphate + Deoxyguanosine ⇌ Guanine + deoxyribose-1-phosphate in the cytosol. Deoxyguanosine:orthophosphate ribosyltransferase (EC 2.4.2.1, 2.4.2.4), encoded by MDA3821671.1.
- H2O + Guanosine ⇌ D-Ribose + Guanine in the cytosol. Guanosine ribohydrolase (EC 3.2.2.1, 3.2.2.8), encoded by MDA3822269.1.
- Xanthosine + H2O ⇌ D-Ribose + XAN in the cytosol. Xanthosine ribohydrolase (EC 3.2.2.1, 3.2.2.8), encoded by MDA3822269.1.
- H2O + Inosine ⇌ D-Ribose + HYXN in the cytosol. Inosine ribohydrolase (EC 3.2.2.1, 3.2.2.2, 3.2.2.8), encoded by MDA3822269.1.
- PRPP + HYXN → IMP + PPi + H+ in the cytosol. IMP:diphosphate phospho-D-ribosyltransferase (EC 2.4.2.8), encoded by MDA3822786.1.
- GTP + L-Aspartate + IMP → Adenylosuccinate + Phosphate + GDP + 2 H+ in the cytosol. IMP:L-aspartate ligase (GDP-forming) (EC 6.3.4.4), encoded by MDA3822225.1.
- H2O + IMP → Phosphate + Inosine in the cytosol. Inosine 5'-monophosphate phosphohydrolase (EC 3.1.3.5, 3.1.3.99), encoded by MDA3823468.1 or MDA3823972.1.
- Phosphate + Inosine ⇌ Ribose 1-phosphate + HYXN in the cytosol. inosine:phosphate alpha-D-ribosyltransferase (EC 2.4.2.1, 2.4.2.15), encoded by MDA3821671.1.
- Phosphate + Deoxyinosine ⇌ HYXN + deoxyribose-1-phosphate in the cytosol. Deoxyinosine:orthophosphate ribosyltransferase (EC 2.4.2.1, 2.4.2.4), encoded by MDA3821671.1.
- Phosphate + Deoxyadenosine ⇌ deoxyribose-1-phosphate + Adenine in the cytosol. Deoxyadenosine:orthophosphate ribosyltransferase (EC 2.4.2.1), encoded by MDA3821671.1.
- Adenine + H2O + H+ → NH3 + HYXN in the cytosol. Adenine aminohydrolase (EC 3.5.4.2), encoded by MDA3822086.1.
- H2O + AMP ⇌ ribose-5-phosphate + Adenine in the cytosol. AMP phosphoribohydrolase (EC 3.2.2.4), encoded by MDA3823415.1.
- Phosphate + Adenosine ⇌ Adenine + Ribose 1-phosphate in the cytosol. Adenosine:phosphate alpha-D-ribosyltransferase (EC 2.4.2.1), encoded by MDA3821671.1.
- Phosphate + Xanthosine ⇌ XAN + Ribose 1-phosphate in the cytosol. Xanthosine:orthophosphate ribosyltransferase (EC 2.4.2.-, 2.4.2.1), encoded by MDA3821671.1.
- H2O + IMP ⇌ FAICAR in the cytosol. IMP 1,2-hydrolase (decyclizing) (EC 2.1.2.3, 3.5.4.10), encoded by MDA3822959.1 or MDA3821642.1.
- AICAR + 10-Formyltetrahydrofolate ⇌ Tetrahydrofolate + FAICAR in the cytosol. 10-Formyltetrahydrofolate:5'-phosphoribosyl-5-amino-4-imidazolecarboxamide formyltransferase (EC 2.1.2.3), encoded by MDA3821642.1.
- 10-Formyltetrahydrofolate + GAR ⇌ H+ + Tetrahydrofolate + N-Formyl-GAR in the cytosol. 10-Formyltetrahydrofolate:5'-phosphoribosylglycinamide formyltransferase (EC 2.1.2.2), encoded by MDA3823298.1.
- H2O + ATP + L-Glutamine + N-Formyl-GAR → ADP + Phosphate + L-Glutamate + H+ + 5'-Phosphoribosylformylglycinamidine in the cytosol. 5'-Phosphoribosylformylglycinamide:L-glutamine amido-ligase (ADP-forming) (EC 6.3.5.3), encoded by (MDA3821699.1 or MDA3821886.1) and MDA3821699.1.
- 5'-Phosphoribosylformylglycinamidine + ATP → AIR + ADP + Phosphate + H+ in the cytosol. 2-(Formamido)-N1-(5-phosphoribosyl)acetamidine cyclo-ligase (ADP-forming) (EC 6.3.3.1), encoded by MDA3823139.1.
- ATP + Guanosine → ADP + H+ + GMP in the cytosol. ATP:guanosine 5'-phosphotransferase (EC 2.7.1.73), no gene assigned.
- H2O + XMP → Phosphate + Xanthosine in the cytosol. Xanthosine 5'-phosphate phosphohydrolase (EC 3.1.3.5), encoded by MDA3823972.1 or MDA3823468.1.
- Guanosine 3',5'-bis(diphosphate) + H2O → PPi + GDP in the cytosol. guanosine-3',5'-bis(diphosphate) 3'-diphosphohydrolase (EC 3.1.7.2), encoded by MDA3821890.1 or MDA3823186.1.
- ITP + H2O → PPi + 2 H+ + IMP in the cytosol. Inosine 5'-triphosphate pyrophosphohydrolase (EC 3.6.1.-, 3.6.1.19, 3.6.1.8), encoded by MDA3824083.1.
- ATP + AMP + H+ ⇌ 2 ADP in the cytosol. ATP:AMP phosphotransferase (EC 2.7.4.3), encoded by MDA3822785.1.
- dGTP + Pyruvate ⇌ dGDP + Phosphoenolpyruvate + H+ in the cytosol. dGTP:pyruvate 2-O-phosphotransferase (EC 2.7.1.40), encoded by MDA3821695.1.
- Pyruvate + dATP ⇌ Phosphoenolpyruvate + H+ + dADP in the cytosol. dATP:pyruvate 2-O-phosphotransferase (EC 2.7.1.40), encoded by MDA3821695.1.
- ATP + H+ + dAMP ⇌ ADP + dADP in the cytosol. ATP:dAMP phosphotransferase (EC 2.7.4.11, 2.7.4.3), encoded by MDA3822785.1.
- H2O + L-Glutamine + PRPP → 5-Phosphoribosylamine + PPi + L-Glutamate + H+ in the cytosol. 5-phosphoribosylamine:diphosphate phospho-alpha-D-ribosyltransferase (glutamate-amidating) (EC 2.4.2.14), encoded by MDA3821429.1 or MDA3824214.1.
- ATP + Glycine + 5-Phosphoribosylamine → ADP + Phosphate + H+ + GAR in the cytosol. 5-Phospho-D-ribosylamine:glycine ligase (ADP-forming) (EC 6.3.4.13), encoded by MDA3822183.1.
- H2O + AMP → Phosphate + Adenosine in the cytosol. Adenosine 5'-monophosphate phosphohydrolase (EC 3.1.3.5), encoded by MDA3823972.1.
- 5-phosphoribosyl-5-carboxyaminoimidazole ⇌ 5'-Phosphoribosyl-4-carboxy-5-aminoimidazole in the cytosol. 5-carboxyamino-1-(5-phospho-D-ribosyl)imidazole carboxymutase (EC 5.4.99.18), encoded by MDA3822787.1.
- 5'-Phosphoribosyl-4-carboxy-5-aminoimidazole + ATP + L-Aspartate → SAICAR + ADP + Phosphate + H+ in the cytosol. 1-(5-Phosphoribosyl)-5-amino-4-carboxyimidazole:L-aspartate ligase (ADP-forming) (EC 6.3.2.6), encoded by MDA3821585.1.
- ATP + Sulfate → PPi + APS in the cytosol. ATP:sulfate adenylyltransferase (EC 2.7.7.4), encoded by MDA3821986.1 or MDA3821987.1.
- Pyruvate + GTP → GDP + Phosphoenolpyruvate + H+ in the cytosol. GTP:pyruvate 2-O-phosphotransferase (EC 2.7.1.40), encoded by MDA3821695.1.
- ATP + GTP → Guanosine 5'-triphosphate,3'-diphosphate + AMP + 2 H+ in the cytosol. ATP:GTP 3'-diphosphotransferase (EC 2.7.6.5), encoded by MDA3821890.1 or MDA3823186.1.
- ATP → cAMP + PPi + H+ in the cytosol. ATP diphosphate-lyase (cyclizing; 3',5'-cyclic-AMP-forming) (EC 4.6.1.1), encoded by MDA3823155.1.
- H2O + dGTP → PPi + 2 H+ + dGMP in the cytosol. 2'-Deoxyguanosine 5'-triphosphate diphosphohydrolase (EC 3.6.1.-, 3.6.1.19), encoded by MDA3821588.1.
- dGMP + H2O → Deoxyguanosine + Phosphate in the cytosol. 2'-Deoxyguanosine 5'-monophosphate phosphohydrolase (EC 3.1.3.5), encoded by MDA3823972.1 or MDA3823468.1.
- ATP + Deoxyguanosine → ADP + H+ + dGMP in the cytosol. ATP:deoxyguanosine 5'-phosphotransferase (EC 2.7.1.113), encoded by MDA3822944.1 and MDA3822944.1.
- ATP + H+ + dGMP → ADP + dGDP in the cytosol. ATP:(d)GMP phosphotransferase (EC 2.7.4.12, 2.7.4.8), no gene assigned.
- H2O + GTP → PPi + 2 H+ + GMP in the cytosol. GTP diphosphohydrolase (diphosphate-forming) (EC 3.6.1.19, 3.6.1.8), encoded by MDA3821588.1.
- GDP + trdrd → H2O + dGDP + trdox in the cytosol. 2'-Deoxyguanosine 5'-diphosphate:oxidized-thioredoxin 2'-oxidoreductase (EC 1.17.4.1), encoded by MDA3822921.1.
- H2O + ATP → PPi + AMP + 2 H+ in the cytosol. ATP diphosphohydrolase (diphosphate-forming) (EC 3.6.1.8), encoded by MDA3821588.1.
- dITP + H2O → dIMP + PPi + 2 H+ in the cytosol. 2'-Deoxyinosine-5'-triphosphate pyrophosphohydrolase (EC 3.6.1.-, 3.6.1.19), encoded by MDA3824083.1.
- 5-Hydroxy-2-oxo-4-ureido-2,5-dihydro-1H-imidazole-5-carboxylate → (R)-Allantoin + CO2 in the cytosol. rxn04457, no gene assigned.
- ATP + GDP → ADP + GTP in the cytosol. ATP:GDP phosphotransferase (EC 2.7.4.6), no gene assigned.
- ATP + Deoxyadenosine → dAMP + ADP + H+ in the cytosol. ATP:deoxyadenosine 5'-phosphotransferase (EC 2.7.1.76), encoded by MDA3822944.1 and MDA3822944.1.
- H2O + dAMP → Phosphate + Deoxyadenosine in the cytosol. 2'-Deoxyadenosine 5'-monophosphate phosphohydrolase (EC 3.1.3.5), encoded by MDA3823468.1 or MDA3823972.1.